One subsystem of SRR9274872.asm1 (Gibbons-Lab/2021_microbiome_course_data), a genome-scale metabolic model of an organism or community that the file does not name: 5 reactions and 3 genes.
The model file names no subsystems; reactions are grouped by the subsystem or pathway that their identifiers have in BiGG, VMH, KEGG or MetaCyc, so a group may be only a fragment of its pathway.

reaction | equation | compartment | EC | gene rule | PMID
Adenosine 5'-phosphosulfate reductase; | Adenosine 5'-phosphosulfate + Reduced thioredoxin -> AMP + 2 H+ + Sulfite + Oxidized thioredoxin | cytosol | 1.8.4.10 | k141_108_29 or k141_47_33 | -
FMNH2 dependent monooxygenase | Reduced FMN + O2 + Taurine -> Aminoacetaldehyde + FMN C17H19N4O9P + H2O + H+ + Sulfite | cytosol | - | - | -
Aminoacetaldehyde oxidation | Aminoacetaldehyde + H2O + NAD+ <-> Glycine + 2 H+ + NADH | cytosol | - | - | -
Metanesulfonate reductase  NADPH2 | Methanethiol + 3 H2O + 3 NADP+ <-> 4 H+ + Methanesulfonate + 3 NADPH | cytosol | 1.8.2.2 | - | -
Sulfite reductase (menaquinol) periplasmic | 2 H+ [periplasm] + 3 Menaquinol 8 [cytosol] + Sulfite [periplasm] -> 3 H2O [periplasm] + Hydrogen sulfide [periplasm] + 3 Menaquinone 8 [cytosol] | several | - | k141_99_69 | -

Genes: k141_108_29, k141_47_33, k141_99_69

Subsystem: Sulfur metabolism